Isoquinoline alkaloid biosynthesis in Desulfotalea psychrophila (strain LSv54 / DSM 12343)
Subsystem of Path2Models BMID000000140717, a genome-scale metabolic model of Desulfotalea psychrophila (strain LSv54 / DSM 12343). It holds 2 reactions and 3 genes.
The model assigns no subsystems; reactions are grouped by the KEGG pathway of their KEGG reaction, so a group may be only a fragment of its pathway. Arrows are two-way because the pipeline did not curate directions.

1. L-tyrosine:2-oxoglutarate aminotransferase, EC 2.6.1.1, 2.6.1.5, 2.6.1.57, 2.6.1.9
   2-oxoglutarate + L-tyrosine zwitterion <-> 3-(4-hydroxyphenyl)pyruvate + L-glutamate  (intracellular)
   Genes: DP2938 or DP0642 or DP0617

2. L-Tyrosine:oxygen oxidoreductase (deaminating), EC 1.4.3.2
   H(+) + H2O + dioxygen + L-tyrosine zwitterion <-> H(+) + NH4(+) + 3-(4-hydroxyphenyl)pyruvate + hydrogen peroxide  (intracellular)
   Genes: DP0617 or DP0642 or DP2938

Genes: DP2938, DP0642, DP0617